EMBL GEMs Aeromicrobium massiliense JC14: Tyrosine, Tryptophan, and Phenylalanine Metabolism
Organism: Aeromicrobium massiliense JC14
20 reactions and 22 genes.
The model file names no subsystems; reactions are grouped by the subsystem or pathway that their identifiers have in BiGG, VMH, KEGG or MetaCyc, so a group may be only a fragment of its pathway.

- D-Erythrose 4-phosphate + H2O + Phosphoenolpyruvate → 2-Dehydro-3-deoxy-D-arabino-heptonate 7-phosphate + Phosphate in the cytosol. 3-deoxy-D-arabino-heptulosonate 7-phosphate synthetase (EC 2.5.1.54), encoded by WP_019146363.1.
- 2-Dehydro-3-deoxy-D-arabino-heptonate 7-phosphate → 3-Dehydroquinate + Phosphate in the cytosol. 3-dehydroquinate synthase (EC 4.2.3.4), encoded by WP_019146533.1.
- 3-Dehydroquinate → 3-Dehydroshikimate + H2O in the cytosol. 3-dehydroquinate dehydratase, irreversible (EC 4.2.1.10), encoded by WP_019143778.1 or WP_019144541.1.
- 3-Dehydroshikimate + H+ + NADPH ⇌ NADP+ + Shikimate in the cytosol. Shikimate dehydrogenase (EC 1.1.1.282), encoded by WP_019143767.1 or WP_019146529.1 or WP_038951480.1.
- ATP + Shikimate → ADP + H+ + Shikimate 5-phosphate in the cytosol. Shikimate kinase (EC 2.7.1.71), encoded by WP_019146532.1.
- Phosphoenolpyruvate + Shikimate 5-phosphate ⇌ 5-O-(1-Carboxyvinyl)-3-phosphoshikimate + Phosphate in the cytosol. 3-phosphoshikimate 1-carboxyvinyltransferase (EC 2.5.1.19), encoded by WP_019145173.1 or WP_019145868.1.
- 5-O-(1-Carboxyvinyl)-3-phosphoshikimate → Chorismate + Phosphate in the cytosol. Chorismate synthase (EC 4.2.3.5), encoded by WP_019146531.1.
- Chorismate + L-Glutamine → Anthranilate + L-Glutamate + H+ + Pyruvate in the cytosol. Anthranilate synthase (EC 4.1.3.27), encoded by WP_020693520.1.
- Anthranilate + 5-Phospho-alpha-D-ribose 1-diphosphate → Diphosphate + N-(5-Phospho-D-ribosyl)anthranilate in the cytosol. Anthranilate phosphoribosyltransferase (EC 2.4.2.18), encoded by WP_019146349.1.
- N-(5-Phospho-D-ribosyl)anthranilate → 1-(2-Carboxyphenylamino)-1-deoxy-D-ribulose 5-phosphate in the cytosol. Phosphoribosylanthranilate isomerase (irreversible) (EC 5.3.1.24), encoded by WP_019146417.1.
- 1-(2-Carboxyphenylamino)-1-deoxy-D-ribulose 5-phosphate + H+ → C'-(3-Indolyl)-glycerol 3-phosphate + CO2 + H2O in the cytosol. Indole-3-glycerol-phosphate synthase (EC 4.1.1.48), encoded by WP_019146430.1.
- C'-(3-Indolyl)-glycerol 3-phosphate + L-Serine → Glyceraldehyde 3-phosphate + H2O + L-Tryptophan in the cytosol. Tryptophan synthase (indoleglycerol phosphate) (EC 4.2.1.20), encoded by WP_019146431.1 and WP_019146432.1.
- C'-(3-Indolyl)-glycerol 3-phosphate → Glyceraldehyde 3-phosphate + Indole in the cytosol. Tryptophan synthase (indoleglycerol phosphate) (EC 4.2.1.20), encoded by WP_019146431.1 and WP_019146432.1.
- Indole + L-Serine → H2O + L-Tryptophan in the cytosol. Tryptophan synthase (indole) (EC 4.2.1.20), encoded by WP_019146431.1 and WP_019146432.1.
- 2-Oxoglutarate + L-Phenylalanine ⇌ L-Glutamate + Phenylpyruvate in the cytosol. Phenylalanine transaminase (EC 2.6.1.9), encoded by WP_019144736.1 or WP_019145009.1 or WP_081591907.1.
- 2-Oxoglutarate + L-Tyrosine ⇌ 3-(4-Hydroxyphenyl)pyruvate + L-Glutamate in the cytosol. Tyrosine transaminase (EC 2.6.1.1, 2.6.1.5, 2.6.1.57), encoded by WP_019145009.1 or WP_081591907.1.
- CoA + Phenylpyruvate + Ferredoxin (oxidized form 4:2) ⇌ CO2 + H+ + Phenylacetyl-CoA + Ferredoxin (reduced form 4:2) in the cytosol. Indolepyruvate ferredoxin oxidoreductase (phenylpyvurate), no gene assigned.
- Chorismate → Prephenate in the cytosol. Chorismate mutase (EC 5.4.99.5), encoded by WP_019143519.1 or WP_019144475.1.
- NAD+ + Prephenate → 3-(4-Hydroxyphenyl)pyruvate + CO2 + NADH in the cytosol. Prephenate dehydrogenase (EC 1.3.1.12), encoded by WP_019144475.1 or WP_019145868.1.
- H+ + Prephenate → CO2 + H2O + Phenylpyruvate in the cytosol. Prephenate dehydratase (EC 4.2.1.91), encoded by WP_019143519.1.

Genes: WP_019146349.1, WP_020693520.1, WP_019143519.1, WP_019144475.1, WP_019146531.1, WP_019146363.1, WP_019146533.1, WP_019143778.1, WP_019144541.1, WP_019146430.1, WP_019144736.1, WP_019145009.1, WP_081591907.1, WP_019145868.1, WP_019146417.1, WP_019145173.1, WP_019143767.1, WP_019146529.1, WP_038951480.1, WP_019146532.1, WP_019146431.1, WP_019146432.1